# Biosynthesis of nucleotide sugars - Streptococcus dysgalactiae subsp. equisimilis 167
KEGG pathway sdq01250
Organism: Streptococcus dysgalactiae subsp. equisimilis 167 (Prokaryotes > Bacteria > Bacilli > Streptococcus)
Genes are placed on KEGG's reference pathway by orthology. The organism may not use every step.
Class: Pathway map

## UDP-MurNAc biosynthesis, Fru-6P => UDP-MurNAc (module M00995, complete in this genome)
Step 1: D-Fructose 6-phosphate => D-Glucosamine 6-phosphate. L-Glutamine + D-Fructose 6-phosphate <=> L-Glutamate + D-Glucosamine 6-phosphate (R00768, EC 2.6.1.16). Catalysed by glutamine---fructose-6-phosphate transaminase (isomerizing): glmS (SDSE167_1203).
Step 2: D-Glucosamine 6-phosphate => alpha-D-Glucosamine 1-phosphate. alpha-D-Glucosamine 1-phosphate <=> D-Glucosamine 6-phosphate (R02060, EC 5.4.2.10). Catalysed by phosphoglucosamine mutase: glmM (SDSE167_1356).
Step 3: alpha-D-Glucosamine 1-phosphate => N-Acetyl-alpha-D-glucosamine 1-phosphate. Acetyl-CoA + alpha-D-Glucosamine 1-phosphate <=> CoA + N-Acetyl-alpha-D-glucosamine 1-phosphate (R05332, EC 2.3.1.157). Catalysed by bifunctional UDP-N-acetylglucosamine pyrophosphorylase / glucosamine-1-phosphate N-acetyltransferase: glmU (SDSE167_0530).
Step 4: N-Acetyl-alpha-D-glucosamine 1-phosphate => UDP-N-acetyl-alpha-D-glucosamine. UTP + N-Acetyl-alpha-D-glucosamine 1-phosphate <=> Diphosphate + UDP-N-acetyl-alpha-D-glucosamine (R00416, EC 2.7.7.23). Catalysed by bifunctional UDP-N-acetylglucosamine pyrophosphorylase / glucosamine-1-phosphate N-acetyltransferase: glmU.
Step 5: UDP-N-acetyl-alpha-D-glucosamine => UDP-N-acetyl-3-(1-carboxyvinyl)-D-glucosamine. Phosphoenolpyruvate + UDP-N-acetyl-alpha-D-glucosamine <=> UDP-N-acetyl-3-(1-carboxyvinyl)-D-glucosamine + Orthophosphate (R00660, EC 2.5.1.7). Catalysed by UDP-N-acetylglucosamine 1-carboxyvinyltransferase: murA (SDSE167_0793), murZ (SDSE167_1507).
Step 6: UDP-N-acetyl-3-(1-carboxyvinyl)-D-glucosamine => UDP-N-acetylmuramate. UDP-N-acetylmuramate + NAD+ <=> UDP-N-acetyl-3-(1-carboxyvinyl)-D-glucosamine + NADH + H+ (R03191, EC 1.3.1.98). Catalysed by UDP-N-acetylmuramate dehydrogenase: murB (SDSE167_0961). Alternatively: UDP-N-acetylmuramate + NADP+ <=> UDP-N-acetyl-3-(1-carboxyvinyl)-D-glucosamine + NADPH + H+ (R03192, EC 1.3.1.98). Catalysed by UDP-N-acetylmuramate dehydrogenase: murB.

## dTDP-L-Rha biosynthesis, Glc-1P => dTDP-L-Rha (module M00793, complete in this genome)
Step 1: D-Glucose 1-phosphate => dTDP-glucose. dTTP + D-Glucose 1-phosphate <=> Diphosphate + dTDP-glucose (R02328, EC 2.7.7.24). Catalysed by glucose-1-phosphate thymidylyltransferase: cpsFO (SDSE167_1396).
Step 2: dTDP-glucose => dTDP-4-oxo-6-deoxy-D-glucose. dTDP-glucose <=> dTDP-4-oxo-6-deoxy-D-glucose + H2O (R06513, EC 4.2.1.46). Catalysed by dTDP-glucose 4,6-dehydratase: cpsFQ (SDSE167_1393).
Step 3: dTDP-4-oxo-6-deoxy-D-glucose <=> dTDP-4-dehydro-beta-L-rhamnose (R06514, EC 5.1.3.13). Catalysed by dTDP-4-dehydrorhamnose 3,5-epimerase: cpsFP (SDSE167_1394), SDSE167_1395.
Step 4: dTDP-4-dehydro-beta-L-rhamnose => dTDP-L-rhamnose. dTDP-L-rhamnose + NADP+ <=> dTDP-4-dehydro-beta-L-rhamnose + NADPH + H+ (R02777, EC 1.1.1.133). Catalysed by dTDP-4-dehydrorhamnose reductase: SDSE167_0813.

## UDP-Glc biosynthesis, Glc => UDP-Glc (module M00549, complete in this genome)
Step 1: alpha-D-Glucose => alpha-D-Glucose 6-phosphate. ATP + alpha-D-Glucose <=> ADP + alpha-D-Glucose 6-phosphate (R01786, EC 2.7.1.2). Catalysed by glucokinase: glcK (SDSE167_1629).
Step 2: alpha-D-Glucose 6-phosphate => D-Glucose 1-phosphate. D-Glucose 1-phosphate <=> alpha-D-Glucose 6-phosphate (R00959, EC 5.4.2.2). Catalysed by phosphoglucomutase: pgmA (SDSE167_1148), SDSE167_1599.
Step 3: D-Glucose 1-phosphate => UDP-glucose. UTP + D-Glucose 1-phosphate <=> Diphosphate + UDP-glucose (R00289, EC 2.7.7.9). Catalysed by UTP--glucose-1-phosphate uridylyltransferase: hasC (SDSE167_2052).

## Further reactions
D-Fructose 6-phosphate <=> D-Mannose 6-phosphate. D-Mannose 6-phosphate <=> D-Fructose 6-phosphate (R00772, EC 5.3.1.8). Catalysed by mannose-6-phosphate isomerase: manA (SDSE167_1927).
UDP-glucose <=> UDP-alpha-D-galactose (R00291, EC 5.1.3.2). Catalysed by UDP-glucose 4-epimerase: galE (SDSE167_0828).
D-Glucose 1-phosphate => ADP-glucose. ATP + D-Glucose 1-phosphate <=> Diphosphate + ADP-glucose (R00948, EC 2.7.7.27). Catalysed by glucose-1-phosphate adenylyltransferase: glgC (SDSE167_0780), glgC (SDSE167_0781).
alpha-D-Glucose 6-phosphate <=> D-Fructose 6-phosphate (R13199, EC 5.3.1.9). Catalysed by glucose-6-phosphate isomerase: pgi (SDSE167_2064).
D-Fructose => D-Fructose 6-phosphate. ATP + D-Fructose <=> ADP + D-Fructose 6-phosphate (R00760, EC 2.7.1.4). Catalysed by fructokinase: scrK (SDSE167_1928).

## Modules complete in this genome
UDP-Glc biosynthesis, Glc => UDP-Glc (M00549)
dTDP-L-Rha biosynthesis, Glc-1P => dTDP-L-Rha (M00793)
UDP-GlcNAc biosynthesis, prokaryotes, Fru-6P => UDP-GlcNAc (M00909)
UDP-MurNAc biosynthesis, Fru-6P => UDP-MurNAc (M00995)
